AGORA2 Blautia nov ERR2221170: Phenylalanine metabolism
Organism: Blautia nov ERR2221170
10 reactions and 16 genes.

- D-Erythrose 4-phosphate + Water + Phosphoenolpyruvate => 2-Dehydro-3-deoxy-D-arabino-heptonate 7-phosphate + hydrogenphosphate in the cytosol. 3-deoxy-D-arabino-heptulosonate 7-phosphate synthetase (EC 4.1.2.15), encoded by unknown gene and (ERR2221170.contigs.RAST.CDS.2106 or ERR2221170.contigs.RAST.CDS.703) and ERR2221170.contigs.RAST.CDS.125.
- 2-Dehydro-3-deoxy-D-arabino-heptonate 7-phosphate => 3-Dehydroquinate + hydrogenphosphate in the cytosol. 3-dehydroquinate synthase (EC 4.2.3.4), encoded by ERR2221170.contigs.RAST.CDS.1844.
- 3-Dehydroquinate => 3-Dehydroshikimate + Water in the cytosol. 3-dehydroquinate dehydratase, irreversible (EC 4.2.1.10), encoded by ERR2221170.contigs.RAST.CDS.2492.
- 3-Dehydroshikimate + proton + Nicotinamide adenine dinucleotide phosphate - reduced <=> Nicotinamide adenine dinucleotide phosphate + Shikimate in the cytosol. shikimate dehydrogenase (EC 1.1.1.25), encoded by (ERR2221170.contigs.RAST.CDS.710 or ERR2221170.contigs.RAST.CDS.1331) or ERR2221170.contigs.RAST.CDS.1269.
- ATP + Shikimate => ADP + proton + Shikimate 5-phosphate in the cytosol. shikimate kinase (EC 2.7.1.71), encoded by ERR2221170.contigs.RAST.CDS.2784 or ERR2221170.contigs.RAST.CDS.1016 or ERR2221170.contigs.RAST.CDS.1268.
- Phosphoenolpyruvate + Shikimate 5-phosphate <=> 5-O-(1-Carboxyvinyl)-3-phosphoshikimate + hydrogenphosphate in the cytosol. 3-phosphoshikimate 1-carboxyvinyltransferase (EC 2.5.1.19), encoded by ERR2221170.contigs.RAST.CDS.1391.
- 5-O-(1-Carboxyvinyl)-3-phosphoshikimate => chorismate + hydrogenphosphate in the cytosol. chorismate synthase (EC 4.2.3.5), encoded by ERR2221170.contigs.RAST.CDS.1421.
- L-Arogenate + Oxaloacetate <=> L-aspartate + Prephenate in the cytosol. L-arogenate:2-oxoglutarate aminotransferase (EC 2.6.1.57), encoded by ERR2221170.contigs.RAST.CDS.3357.
- proton + Prephenate => Carbon dioxide + Water + keto-phenylpyruvate in the cytosol. prephenate dehydratase (EC 4.2.1.51), encoded by ERR2221170.contigs.RAST.CDS.1535.
- 2-Oxoglutarate + L-phenylalanine <=> L-glutamate + keto-phenylpyruvate in the cytosol. Phenylalanine Transaminase (EC 2.6.1.1, 2.6.1.42, 2.6.1.5, 2.6.1.57, 2.6.1.58, 2.6.1.9), encoded by ERR2221170.contigs.RAST.CDS.3357 or (unknown gene and ERR2221170.contigs.RAST.CDS.1242).